L-homocysteine biosynthesis in an organism or community that the file does not name
Subsystem of CA (cumbof/muODE), a genome-scale metabolic model of an organism or community that the file does not name. It holds 3 reactions and 3 genes.

- MTTL + O-Acetyl-L-homoserine → H+ + L-Methionine + Acetate in the cytosol. O-acetyl-L-homoserine:methanethiol 3-amino-3-carboxypropyltransferase (EC 2.5.1.49), encoded by AAVN02000001_1_203 or AAVN02000001_1_414.
- O-Acetyl-L-homoserine + H2S → Acetate + Homocysteine in the cytosol. O-acetyl-L-homoserine:hydrogen sulfide S-(3-amino-3-carboxypropyl)transferase (EC 2.5.1.49), encoded by AAVN02000001_1_203 or AAVN02000001_1_414.
- O-Acetyl-L-serine + H2S2O3 + trdrd → H+ + Acetate + L-Cysteine + trdox + Sulfite in the cytosol. O3-acetyl-L-serine:thiosulfate 2-amino-2-carboxyethyltransferase (reducing, L-cysteine-forming) (EC 2.5.1.49), encoded by AAVN02000001_1_203 or AAVN02000001_1_414 or AAVN02000005_1_109.